Organism: Bos taurus
Category: Metabolic

Steps:
1. NADH + Dihydroxyacetone phosphate + Hydrogen Ion => NAD + Glycerol 3-phosphate; enzyme: Glycerol-3-phosphate dehydrogenase [NAD(+)], cytoplasmic (GPD1)
2. Isotetracosanoyl-CoA + Glycerol 3-phosphate => Coenzyme A + LPA(i-24:0/0:0); enzyme: Dihydroxyacetone phosphate acyltransferase (GNPAT)
3. Transport: LPA(i-24:0/0:0) [Mitochondrial Outer Membrane] => LPA(i-24:0/0:0) [Endoplasmic Reticulum Membrane]
4. Pentadecanoyl-CoA + LPA(i-24:0/0:0) => Coenzyme A + PA(i-24:0/15:0); enzyme: 1-acyl-sn-glycerol-3-phosphate acyltransferase alpha (AGPAT1)
5. Water + PA(i-24:0/15:0) => DG(i-24:0/15:0/0:0) + Phosphate; enzyme: Lipin 1 (LPIN1)
6. Anteisoheptadecanoyl-CoA + DG(i-24:0/15:0/0:0) => Coenzyme A + TG(i-24:0/15:0/a-17:0); enzyme: Diacylglycerol O-acyltransferase 1 (DGAT1)

Linked pathways:
Glycolysis via Dihydroxyacetone phosphate

Proteins:
Glycerol-3-phosphate dehydrogenase [NAD(+)], cytoplasmic (GPD1, Q5EA88); Dihydroxyacetone phosphate acyltransferase (GNPAT, A4IF87); Lipin 1 (LPIN1, E1BPE8); Diacylglycerol O-acyltransferase 1 (DGAT1, Q8MK44); 1-acyl-sn-glycerol-3-phosphate acyltransferase alpha (AGPAT1, Q95JH2)

Metabolites:
Anteisoheptadecanoyl-CoA; Coenzyme A; DG(i-24:0/15:0/0:0); Dihydroxyacetone phosphate; Glycerol 3-phosphate; Hydrogen Ion; Isotetracosanoyl-CoA; LPA(i-24:0/0:0); NAD; NADH; PA(i-24:0/15:0); Pentadecanoyl-CoA; Phosphate; TG(i-24:0/15:0/a-17:0); Water

Description:
A triglyceride (TG, triacylglycerol, TAG, or triacylglyceride) is an ester derived from glycerol and three fatty acids. Triglycerides are the main constituents of body fat in humans and other animals, as well as vegetable fat. They are also present in the blood to enable the bidirectional transference of adipose fat and blood glucose from the liver, and are a major component of human skin oils (Wikipedia). De novo biosynthesis of triglycerides is also known as the phosphatidic acid pathway, and it is mainly associated with the liver and adipose tissue. All membrane-localized enzymes are coloured dark green in the image. First, dihydroxyacetone phosphate (or glycerone phosphate) from glycolysis is used by the cytosolic enzyme glycerol-3-phosphate dehydrogenase [NAD(+)] to synthesize sn-glycerol 3-phosphate. Second, the mitochondrial outer membrane enzyme glycerol-3-phosphate acyltransferase esterifies an acyl-group to the sn-1 position of sn-glycerol 3-phosphate to form 1-acyl-sn-glycerol 3-phosphate (lysophosphatidic acid or LPA). The next three steps are localized to the endoplasmic reticulum membrane. The enzyme 1-acyl-sn-glycerol-3-phosphate acyltransferase converts LPA into phosphatidic acid (1,2-diacyl-sn-glycerol 3-phosphate) by esterifying an acyl-group to the sn-2 position of the glycerol backbone. Next, magnesium-dependent phosphatidate phosphatase catalyzes the conversion of phosphatidic acid into diacylglycerol. Last, the enzyme diacylglycerol O-acyltransferase synthesizes triacylglycerol from diacylglycerol and a fatty acyl-CoA.

Pathway: De Novo Triacylglycerol Biosynthesis TG(i-24:0/15:0/a-17:0) (SMP0111730, PW112773)